Nucleotide salvage pathway in Clostridium clostridioforme 90A8
Subsystem of AGORA2 Clostridium clostridioforme 90A8, a genome-scale metabolic model of Clostridium clostridioforme 90A8, version 2.01. It holds 4 reactions and 5 genes.

1. Adenine Phosphoribosyltransferase, EC 2.4.2.7, 2.4.2.8
   Adenine + 5-Phospho-alpha-D-ribose 1-diphosphate => AMP + Diphosphate  (cytosol)
   Genes: WP_002586728.1 or HMPREF1090_RS11590

2. Guanine Phosphoribosyltransferase, EC 2.4.2.22, 2.4.2.7, 2.4.2.8
   Guanine + 5-Phospho-alpha-D-ribose 1-diphosphate => GMP + Diphosphate  (cytosol)
   Genes: HMPREF1090_RS06415

3. Hypoxanthine Phosphoribosyltransferase (Hypoxanthine), EC 2.4.2.8
   Hypoxanthine + 5-Phospho-alpha-D-ribose 1-diphosphate => IMP + Diphosphate  (cytosol)
   Genes: HMPREF1090_RS06415

4. uracil phosphoribosyltransferase, EC 2.4.2.9
   5-Phospho-alpha-D-ribose 1-diphosphate + uracil => Diphosphate + UMP  (cytosol)
   Genes: (HMPREF1090_RS25075 or WP_002583308.1) and unknown gene

Genes: WP_002586728.1, HMPREF1090_RS11590, HMPREF1090_RS06415, HMPREF1090_RS25075, WP_002583308.1